One subsystem of 2872_or_mb1_mdr_rdr_dp_mb2_lib_bz_fix (JorgeAEP/JorgeEspejel_MasterThesis), a genome-scale metabolic model of an organism or community that the file does not name: 7 reactions and 1 gene.
The model file names no subsystems; reactions are grouped by the subsystem or pathway that their identifiers have in BiGG, VMH, KEGG or MetaCyc, so a group may be only a fragment of its pathway.

reaction | equation | compartment | EC | gene rule | PMID
FMN dependent monooxygenase  ethanesulfonate | O2 + Ethanesulfonate + Flavin mononucleotide reduced => Acetaldehyde + FMN + H+ + H2O + Sulfite | cytosol | - | JOKHFD_02129 | -
FMN dependent monooxygenase  butanesulfonate | O2 + Butanesulfonate + Flavin mononucleotide reduced => Butanal + FMN + H+ + H2O + Sulfite | cytosol | - | JOKHFD_02129 | -
FMN dependent monooxygenase  hexanesulfonate | O2 + Flavin mononucleotide reduced + Hexanesulfonate => FMN + H+ + H2O + Sulfite + Hexanal | cytosol | - | JOKHFD_02129 | -
FMN dependent monooxygenase  taurine | O2 + Taurine + Flavin mononucleotide reduced => FMN + H+ + H2O + Sulfite + Aminoacetaldehyde C2H5NO | cytosol | - | JOKHFD_02129 | -
FMN dependent monooxygenase  sulfoacetate | O2 + Flavin mononucleotide reduced + Sulfoacetate => FMN + Glyoxylate + H+ + H2O + Sulfite | cytosol | - | JOKHFD_02129 | -
FMN dependent monooxygenase  isethionate | O2 + Flavin mononucleotide reduced + Isethionate => FMN + Glycolaldehyde + H+ + H2O + Sulfite | cytosol | - | JOKHFD_02129 | -
FmnRD dependent monooxygenase  methanesulfonate | Methanesulfonate + O2 + Flavin mononucleotide reduced => Formaldehyde + FMN + H+ + H2O + Sulfite | cytosol | - | JOKHFD_02129 | -

Subsystem: Phosphate and sulfur